1108812.3 (emmamglass/ProbioticsAndWomensHealth): Glycerolipid metabolism
Organism: Mycobacterium longobardum
8 reactions and 43 genes.
The model file names no subsystems; reactions are grouped by the subsystem or pathway that their identifiers have in BiGG, VMH, KEGG or MetaCyc, so a group may be only a fragment of its pathway.
Identifiers like mjd:JDM601_0194 are KEGG genes, often of other species, which seem to stand in for this genome's matching genes.

1. D-Glyceraldehyde:Nad+ Oxidoreductase (rxn32139_c), EC 1.2.1.3
   D-Glyceraldehyde + H2O + NAD => Glycerate + NADH + 2 H+  (cytosol)
   Genes: mjd:JDM601_0194 or mter:4434518_03495 or mhib:MHIB_27880 or rop:ROP_pROB01-04030 or mhib:MHIB_30020 or mter:4434518_02712 or mjd:JDM601_3478 or bxe:Bxe_A0172 or mrh:MycrhN_5826 or laj:A0128_15090

2. Acyl-Coa:1,2-Diacyl-Sn-Glycerol O-Acyltransferase (rxn06145_c), EC 2.3.1.20
   Triglyceride + CoA <=> 1,2-Diacyl-sn-glycerol + Acyl-CoA  (cytosol)
   Genes: mjd:JDM601_4029 or mmin:MMIN_11760 or mmin:MMIN_07130 or mcb:Mycch_1107 or mhib:MHIB_19440 or rhs:A3Q41_00978 or myv:G155_12935 or mmin:MMIN_36120 or mter:4434518_04119 or mter:4434518_01314 or mjd:JDM601_2983 or mjd:JDM601_4122 or mjd:JDM601_0187 or mdx:BTO20_21800

3. ATP:1,2-diacylglycerol 3-phosphotransferase (rxn06139_c), EC 2.7.1.107
   ATP + 1,2-Diacyl-sn-glycerol <=> 1,2-diacyl-sn-glycerol 3-phosphate + ADP + H+  (cytosol)
   Genes: mmin:MMIN_32410 or amyc:CU254_18315

4. Diacylglycerol Acylhydrolase (rxn15536_c), EC 3.1.1.3, 3.1.1.79
   H2O + 1,2-Diacyl-sn-glycerol <=> Carboxylic acid + H+ + Glyceride  (cytosol)
   Genes: mmae:MMARE11_14600 or mcz:BN45_60087 or rhs:A3Q41_01124 or mkn:MKAN_22565 or mmi:MMAR_1547 or mab:MAB_4351 or mcz:BN45_60086 or mli:MULP_01676

5. Monoacylglycerol Acylhydrolase (rxn15667_c), EC 3.1.1.23, 3.1.1.79
   Glyceride + H2O <=> Glycerol + Carboxylic acid + H+  (cytosol)
   Genes: dpt:Deipr_1395 or dab:AUC44_09205 or rhw:BFN03_00240 or erl:AOC36_10260

6. ATP:glycerol 3-phosphotransferase (rxn00615_c), EC 2.7.1.30
   ATP + Glycerol <=> ADP + H+ + Glycerol-3-phosphate  (cytosol)
   Genes: mter:4434518_03924

7. Sn-Glycerol-3-Phosphate Phosphohydrolase (rxn00610_c), EC 3.1.3.21
   Glycerol-3-phosphate + H2O => Glycerol + Phosphate  (cytosol)
   Genes: vpn:A21D_00453 or mjd:JDM601_1848 or jte:ASJ30_01335 or vig:BKP57_15180

8. Triacylglycerol acylhydrolase (rxn15315_c), EC 3.1.1.3
   H2O + Triglyceride <=> 1,2-Diacyl-sn-glycerol + H+ + Fatty acid  (cytosol)
   Genes: mmae:MMARE11_14600 or mcz:BN45_60087 or rhs:A3Q41_01124 or mkn:MKAN_22565 or mmi:MMAR_1547 or mab:MAB_4351 or mcz:BN45_60086 or mli:MULP_01676